Nucleotide Metabolism in Limosilactobacillus reuteri
Subsystem of Lreu_LR19 (Lactobacillus_reuteri_MM41A_GEM), a genome-scale metabolic model of Limosilactobacillus reuteri. It holds 3 reactions and 5 genes.
The model file names no subsystems; reactions are grouped by the subsystem or pathway that their identifiers have in BiGG, VMH, KEGG or MetaCyc, so a group may be only a fragment of its pathway.

1. Adenylate kinase (Inorganic triphosphate) (ADK2), EC 2.7.4.3
   AMP + Inorganic triphosphate <=> ADP + Diphosphate  (cytosol)
   Genes: DKZ27_01490
   MetaNetX MNXR95451

2. CTP synthase  NH3 (CTPS1), EC 6.3.4.2
   ATP + Ammonium + UTP => ADP + CTP + 2 H+ + Phosphate  (cytosol)
   Genes: DKZ27_03715 or DKZ27_05775
   Rhea 16597, 16598; KEGG R00571; MetaNetX MNXR96944

3. Dihydoorotic acid dehydrogenase NAD (DHORD6)
   (S)-Dihydroorotate + NAD+ => H+ + NADH + Orotate  (cytosol)
   Genes: LLMG_RS05610_missing and DKZ27_05160 Closed in the default model.